A KEGG organism pathway
Organism: Salmonella enterica subsp. enterica serovar Typhimurium T000240 (Prokaryotes > Bacteria > Enterobacteria > Salmonella)
Projected from a reference pathway through KEGG orthologs, so not all of it need apply to this organism.

[Genes]
STMDT12_C40720: UDP-GlcNAc:undecaprenylphosphate GlcNAc-1-phosphate transferase [K02851; EC 2.7.8.33, 2.7.8.35]

This pathway is O-Antigen repeat unit biosynthesis - Salmonella enterica subsp. enterica serovar Typhimurium T000240.
KEGG pathway sem00542
Class: Metabolism > Glycan biosynthesis and metabolism
